Pentose phosphate pathway in Escherichia coli str. K-12 substr. MG1655
Subsystem of model_Saccha_Acetone_iML1515 (anicetdji/metabolic-modelling), a genome-scale metabolic model of Escherichia coli str. K-12 substr. MG1655. It holds 12 reactions and 14 genes.
The model file names no subsystems; reactions are grouped by the subsystem or pathway that their identifiers have in BiGG, VMH, KEGG or MetaCyc, so a group may be only a fragment of its pathway.

reaction | equation | compartment | EC | gene rule | PMID
Glucose 6-phosphate dehydrogenase | D-Glucose 6-phosphate + NADP+ => 6-phospho-D-glucono-1,5-lactone + H+ + NADPH | cytosol | 1.1.1.363, 1.1.1.49 | zwf [b1852] | - Closed in the default model.
6-phosphogluconolactonase | 6-phospho-D-glucono-1,5-lactone + H2O => 6-Phospho-D-gluconate + H+ | cytosol | 3.1.1.31 | pgl [b0767] | -
6-phosphogluconate dehydratase | 6-Phospho-D-gluconate => 2-Dehydro-3-deoxy-D-gluconate 6-phosphate + H2O | cytosol | 4.2.1.12 | edd [b1851] | - Closed in the default model.
2-dehydro-3-deoxy-phosphogluconate aldolase | 2-Dehydro-3-deoxy-D-gluconate 6-phosphate => Glyceraldehyde 3-phosphate + Pyruvate | cytosol | 4.1.2.14, 4.1.2.55 | eda [b1850] | - Closed in the default model.
Transaldolase | Glyceraldehyde 3-phosphate + Sedoheptulose 7-phosphate <=> D-Erythrose 4-phosphate + D-Fructose 6-phosphate | cytosol | 2.2.1.2 | talB [b0008] or talA [b2464] | -
Sedoheptulose 1,7-bisphosphate D-glyceraldehyde-3-phosphate-lyase | Sedoheptulose 1,7-bisphosphate <=> Dihydroxyacetone phosphate + D-Erythrose 4-phosphate | cytosol | 4.1.2, 4.1.2.13 | fbaA [b2925] | -
Transketolase | D-Erythrose 4-phosphate + D-Xylulose 5-phosphate <=> D-Fructose 6-phosphate + Glyceraldehyde 3-phosphate | cytosol | 2.2.1.1 | tktA [b2935] or tktB [b2465] | -
Transketolase | Alpha-D-Ribose 5-phosphate + D-Xylulose 5-phosphate <=> Glyceraldehyde 3-phosphate + Sedoheptulose 7-phosphate | cytosol | 2.2.1.1 | tktA [b2935] or tktB [b2465] | -
Phosphofructokinase (s7p) | ATP + Sedoheptulose 7-phosphate => ADP + H+ + Sedoheptulose 1,7-bisphosphate | cytosol | 2.7.1, 2.7.1.11 | pfkA [b3916] | - Closed in the default model.
Phosphogluconate dehydrogenase | 6-Phospho-D-gluconate + NADP+ => CO2 + NADPH + D-Ribulose 5-phosphate | cytosol | 1.1.1.351, 1.1.1.44 | gnd [b2029] | -
Ribulose 5-phosphate 3-epimerase | D-Ribulose 5-phosphate <=> D-Xylulose 5-phosphate | cytosol | 5.1.3.1 | rpe [b3386] | -
Ribose-5-phosphate isomerase | Alpha-D-Ribose 5-phosphate <=> D-Ribulose 5-phosphate | cytosol | 5.3.1.6 | rpiA [b2914] or rpiB [b4090] | -

Genes: eda, edd, fbaA, zwf, gnd, pfkA, pgl, rpe, rpiA, rpiB, talB, talA, tktA, tktB